K_pneumonieae_rBioNet (opencobra/cobratoolbox): Transport, Outer Membrane
Organism: Klebsiella pneumoniae subsp. pneumoniae MGH 78578
32 reactions and 21 genes.

- Propane 1 3 diol [extracellular space] ⇌ Propane 1 3 diol [periplasm]. 1,3-propanediol transporter via diffusion (extracellular to periplasm), no gene assigned.
- 1,4-alpha-D-glucan [extracellular space] → 1,4-alpha-D-glucan [periplasm]. 1,4-alpha-D-glucan transport via diffusion (extracellular to periplasm) irreversible (EC 2.4.1.161), encoded by KPN_04425.
- Adenosine [extracellular space] ⇌ Adenosine [periplasm]. adenosine transport via diffusion (extracellular to periplasm), encoded by KPN_00363.
- H+ [periplasm] + Adenosylcobalamin [extracellular space] → H+ [cytosol] + Adenosylcobalamin [periplasm]. Adenosylcobalimin transport via ton system (extermal), encoded by KPN_04255 and KPN_03426 and KPN_02186 and KPN_03425.
- H+ [periplasm] + Cobinamide [extracellular space] → H+ [cytosol] + Cobinamide [periplasm]. Cobinamide transport via ton system (extermal), encoded by KPN_04255 and KPN_03426 and KPN_02186 and KPN_03425.
- H+ [periplasm] + Cob(I)alamin [extracellular space] → H+ [cytosol] + Cob(I)alamin [periplasm]. Cob(1)alamin transport via ton system (extermal), encoded by KPN_04255 and KPN_03426 and KPN_02186 and KPN_03425.
- H+ [extracellular space] + Cu+ [cytosol] → H+ [cytosol] + Cu+ [extracellular space]. copper transport out via proton antiport, encoded by KPN_04738 and KPN_04736 and KPN_04737 and KPN_04739.
- Deoxyadenosine [extracellular space] ⇌ Deoxyadenosine [periplasm]. deoxyadenosine transport via diffusion (extracellular to periplasm), encoded by KPN_00363.
- Deoxycytidine [extracellular space] ⇌ Deoxycytidine [periplasm]. deoxycytidine transport via diffusion (extracellular to periplasm), encoded by KPN_00363.
- Dodecanoate (n-C12:0) [extracellular space] → Dodecanoate (n-C12:0) [periplasm]. Fatty acid (dodecanoate) transport via facilitated irreversible diffusion (extracellular to periplasm), encoded by KPN_02726.
- Deoxyuridine [extracellular space] ⇌ Deoxyuridine [periplasm]. deoxyuridine transport via diffusion (extracellular to periplasm), encoded by KPN_00363.
- H+ [periplasm] + ferric 2,3-dihydroxybenzoylserine [extracellular space] → H+ [cytosol] + ferric 2,3-dihydroxybenzoylserine [periplasm]. ferric 2,3-dihydroxybenzoylserine transport via ton system (extracellular), encoded by KPN_03426 and KPN_02593 and KPN_02186 and KPN_03425 or KPN_03426 and KPN_02186 and KPN_01250 and KPN_03425.
- H+ [periplasm] + Fe(III)hydroxamate [extracellular space] → H+ [cytosol] + Fe(III)hydroxamate [periplasm]. Fe(III)hydroxamine transport via ton system (extracellular), encoded by KPN_03426 and KPN_02186 and KPN_03425 and KPN_00165.
- H+ [periplasm] + Ferrichrome [extracellular space] → H+ [cytosol] + Ferrichrome [periplasm]. ferrichrome transport via ton system (extracellular), encoded by KPN_03426 and KPN_02186 and KPN_03425 and KPN_00165.
- H+ [periplasm] + Fe-enterobactin [extracellular space] → H+ [cytosol] + Fe-enterobactin [periplasm]. Fe-enterobactin transport via ton system (extracellular), encoded by KPN_03426 and KPN_00602 and KPN_02186 and KPN_03425.
- H+ [periplasm] + ferroxamine [extracellular space] → H+ [cytosol] + ferroxamine [periplasm]. ferroxamine transport via ton system (extracellular), encoded by KPN_03426 and KPN_02186 and KPN_03425 and KPN_00165.
- D-Glucose [extracellular space] → D-Glucose [periplasm]. D-glucose transport via diffusion (extracellular to periplasm) irreversible, encoded by KPN_04425.
- Guanine [extracellular space] ⇌ Guanine [periplasm]. Guanine transport via diffusion (extracellular to periplasm), encoded by KPN_00363.
- H2O [extracellular space] ⇌ H2O [periplasm]. H2O transport via diffusion (extracellular to periplasm), encoded by KPN_00282 or KPN_00986 or KPN_02636 or KPN_02430 or KPN_00956 or KPN_01445.
- Hexadecanoate (n-C16:0) [extracellular space] → Hexadecanoate (n-C16:0) [periplasm]. Hexadecanoate transport via facilitated irreversible diffusion (extracellular to periplasm), encoded by KPN_02726.
- Hexadecenoate (n-C16:1) [extracellular space] → Hexadecenoate (n-C16:1) [periplasm]. Hexadecenoate transport via facilitated irreversible diffusion (extracellular to periplasm), encoded by KPN_02726.
- Inosine [extracellular space] ⇌ Inosine [periplasm]. inosine transport via diffusion (extracellular to periplasm), encoded by KPN_00363.
- Maltohexaose [extracellular space] → Maltohexaose [periplasm]. maltohexaose transport via diffusion (extracellular to periplasm) irreversible, encoded by KPN_04425.
- Maltopentaose [extracellular space] → Maltopentaose [periplasm]. maltopentaoseMaltotriose transport via diffusion (extracellular to periplasm) irreversible, encoded by KPN_04425.
- Maltotriose [extracellular space] → Maltotriose [periplasm]. Maltotriose transport via diffusion (extracellular to periplasm) irreversible, encoded by KPN_04425.
- Maltotetraose [extracellular space] → Maltotetraose [periplasm]. maltotetraoseMaltotriose transport via diffusion (extracellular to periplasm) irreversible, encoded by KPN_04425.
- Maltose [extracellular space] → Maltose [periplasm]. maltoseMaltotriose transport via diffusion (extracellular to periplasm) irreversible, encoded by KPN_04425.
- octadecanoate (n-C18:0) [extracellular space] → octadecanoate (n-C18:0) [periplasm]. Octadecanoate transport via facilitated irreversible diffusion (extracellular to periplasm), encoded by KPN_02726.
- octadecenoate (n-C18:1) [extracellular space] → octadecenoate (n-C18:1) [periplasm]. Octadecenoate (n-C18:1) transport via facilitated irreversible diffusion (extracellular to periplasm), encoded by KPN_02726.
- tetradecanoate (n-C14:0) [extracellular space] → tetradecanoate (n-C14:0) [periplasm]. Tetradecanoate transport via facilitated irreversible diffusion (extracellular to periplasm), encoded by KPN_02726.
- tetradecenoate (n-C14:1) [extracellular space] → tetradecenoate (n-C14:1) [periplasm]. Tetradecenoate transport via facilitated irreversible diffusion (extracellular to periplasm), encoded by KPN_02726.
- Uridine [extracellular space] ⇌ Uridine [periplasm]. uridine transport via diffusion (extracellular to periplasm), encoded by KPN_00363.